# Cardiolipin Biosynthesis CL(18:4(6Z,9Z,12Z,15Z)/22:6(4Z,7Z,10Z,13Z,16Z,19Z)/22:6(4Z,7Z,10Z,13Z,16Z,19Z)/14:0) (SMP0256031)

Organism: Homo sapiens
Category: Metabolite Pathway / Metabolic

## Summary
Cardiolipin (CL) is an important component of the inner mitochondrial membrane where it constitutes about 20% of the total lipid composition. It is essential for the optimal function of numerous enzymes that are involved in mitochondrial energy metabolism (Wikipedia). Cardiolipin biosynthesis occurs mainly in the mitochondria, but there also exists an alternative synthesis route for CDP-diacylglycerol that takes place in the endoplasmic reticulum. This second route may supplement this pathway. All membrane-localized enzymes are coloured dark green in the image. First, dihydroxyacetone phosphate (or glycerone phosphate) from glycolysis is used by the cytosolic enzyme glycerol-3-phosphate dehydrogenase [NAD(+)] to synthesize sn-glycerol 3-phosphate. Second, the mitochondrial outer membrane enzyme glycerol-3-phosphate acyltransferase esterifies an acyl-group to the sn-1 position of sn-glycerol 3-phosphate to form 1-acyl-sn-glycerol 3-phosphate (lysophosphatidic acid or LPA). Third, the enzyme 1-acyl-sn-glycerol-3-phosphate acyltransferase converts LPA into phosphatidic acid (PA or 1,2-diacyl-sn-glycerol 3-phosphate) by esterifying an acyl-group to the sn-2 position of the glycerol backbone. PA is then transferred to the inner mitochondrial membrane to continue cardiolipin synthesis. Fourth, magnesium-dependent phosphatidate cytidylyltransferase catalyzes the conversion of PA into CDP-diacylglycerol. Fifth, CDP-diacylglycerol--glycerol-3-phosphate 3-phosphatidyltransferase synthesizes phosphatidylglycerophosphate (PGP). Sixth, phosphatidylglycerophosphatase and protein-tyrosine phosphatase dephosphorylates PGP to form phosphatidylglycerol (PG). Last, cardiolipin synthase catalyzes the synthesis of cardiolipin by transferring a phosphatidyl group from a second CDP-diacylglycerol to PG. It requires a divalent metal cation cofactor.

## Proteins
Glycerol-3-phosphate dehydrogenase [NAD(+)], cytoplasmic (GPD1, P21695); 1-Acyl-sn-glycerol-3-phosphate acyltransferase epsilon (AGPAT5, Q9NUQ2); Phosphatidate cytidylyltransferase 2 (CDS2, O95674); CDP-diacylglycerol--glycerol-3-phosphate 3-phosphatidyltransferase, mitochondrial (PGS1, Q32NB8); Phosphatidylglycerophosphatase and protein-tyrosine phosphatase 1 (PTPMT1, Q8WUK0); Cardiolipin synthase (CRLS1, Q9UJA2); Glycerol-3-phosphate acyltransferase

## Genes in the diagram
GPAM

## Metabolites
Coenzyme A; Cytidine monophosphate; Cytidine triphosphate; Dihydroxyacetone phosphate; Docosahexaenoyl-CoA; Glycerol 3-phosphate; Hydrogen Ion; LysoPA(18:4(6Z,9Z,12Z,15Z)/0:0); NAD; NADH; PA(18:4(6Z,9Z,12Z,15Z)/22:6(4Z,7Z,10Z,13Z,16Z,19Z)); PG(16:0/16:0); Phosphate; Pyrophosphate; Stearidonoyl-CoA; Water

## Reactions among these elements
1. Dihydroxyacetone phosphate + NADH => Glycerol 3-phosphate + NAD; catalysed by Glycerol-3-phosphate dehydrogenase [NAD(+)], cytoplasmic (GPD1)
2. Stearidonoyl-CoA + Glycerol 3-phosphate => Coenzyme A + LysoPA(18:4(6Z,9Z,12Z,15Z)/0:0); catalysed by Glycerol-3-phosphate acyltransferase (GPAM)
3. LysoPA(18:4(6Z,9Z,12Z,15Z)/0:0) + Docosahexaenoyl-CoA => Coenzyme A + PA(18:4(6Z,9Z,12Z,15Z)/22:6(4Z,7Z,10Z,13Z,16Z,19Z)); catalysed by 1-Acyl-sn-glycerol-3-phosphate acyltransferase epsilon

## References
PMID 16678169, PMID 21173190, PMID 22409430, PMID 18238778, PMID 16460752, PMID 24549054, PMID 7772607, PMID 14702039, PMID 17974005